One subsystem of Path2Models BMID000000141983, a genome-scale metabolic model of Shewanella sp. (strain MR-7): 1 reaction and 1 gene.
The model assigns no subsystems; reactions are grouped by the KEGG pathway of their KEGG reaction, so a group may be only a fragment of its pathway. Arrows are two-way because the pipeline did not curate directions.

1. Acetyl-CoA:carbon-dioxide ligase (ADP-forming), EC 6.4.1.2
   H(+) + malonyl-CoA(5-) + ADP + phosphate <=> acetyl-CoA(4-) + ATP + bicarbonate  (intracellular)
   Genes: Shewmr7_3521

Subsystem: Aflatoxin biosynthesis